AUG25_reduced_model_CF_ZeLa_P4_Bio147 (LewisLabUCSD/iCHO3K): VITAMIN B6 METABOLISM
Organism: an organism or community that the file does not name
10 reactions and 5 genes.

1. hypothetical enyme, EC 3.1.3.74
   h2o + pyridoxamine 5'-phosphate → phosphate + pyridoxamine  (cytosol)
   Genes: Phospho2 or Pdxp

2. pyridoxamine kinase, EC 2.7.1.35
   atp c10h12n5o13p3 + pyridoxamine → H+ + adp c10h12n5o10p2 + pyridoxamine 5'-phosphate  (cytosol)
   Genes: Pdxk or LOC100751202

3. pyridoxamine 5'-phosphate oxidase
   h2o + o2 + pyridoxamine 5'-phosphate ⇌ ammonium + hydrogen peroxide + pyridoxal 5'-phosphate  (cytosol)
   Genes: Pnpo

4. pyridoxine 5'-phosphate oxidase
   o2 + pyridoxine 5'-phosphate ⇌ hydrogen peroxide + pyridoxal 5'-phosphate  (cytosol)
   Genes: Pnpo

5. Pyridoxal 5-phosphate phosphatase, EC 3.1.3.74
   h2o + pyridoxal 5'-phosphate → phosphate + pyridoxal  (cytosol)
   Genes: Phospho2 or Pdxp

6. pyridoxal kinase, EC 2.7.1.35
   atp c10h12n5o13p3 + pyridoxal → H+ + adp c10h12n5o10p2 + pyridoxal 5'-phosphate  (cytosol)
   Genes: Pdxk or LOC100751202

7. 4-Methyl-2-oxopentanoate:lipoamide oxidoreductase(decarboxylating and acceptor-2-methylpropanoylating)
   h2o + o2 + pyridoxamine → ammonium + hydrogen peroxide + pyridoxal  (cytosol)
   Genes: Pnpo

8. Pyridoxine 5-phosphate phosphatase, EC 3.1.3.74
   h2o + pyridoxine 5'-phosphate → phosphate + pyridoxine  (cytosol)
   Genes: Phospho2 or Pdxp

9. pyridoxine kinase, EC 2.7.1.35
   atp c10h12n5o13p3 + pyridoxine → H+ + adp c10h12n5o10p2 + pyridoxine 5'-phosphate  (cytosol)
   Genes: Pdxk or LOC100751202

10. pyridoxine oxidase
   o2 + pyridoxine → hydrogen peroxide + pyridoxal  (cytosol)
   Genes: Pnpo